Pathway: Homologous recombination - Nostoc sp. UHCC 0926
KEGG pathway nosq03440
Organism: Nostoc sp. UHCC 0926 (Prokaryotes > Bacteria > Cyanobacteriota > Nostoc)
The steps and any description are KEGG's general ones. This genome's genes are matched to them by orthology.
Only part of this genome's gene assignments is listed here.
Class: Genetic Information Processing > Replication and repair

Homologous recombination (HR) is essential for the accurate repair of DNA double-strand breaks (DSBs), potentially lethal lesions. HR takes place in the late S-G2 phase of the cell cycle and involves the generation of a single-stranded region of DNA, followed by strand invasion, formation of a Holliday junction, DNA synthesis using the intact strand as a template, branch migration and resolution. It is investigated that RecA/Rad51 family proteins play a central role. The breast cancer susceptibility protein Brca2 and the RecQ helicase BLM (Bloom syndrome mutated) are tumor suppressors that maintain genome integrity, at least in part, through HR.

Genes:
ruvC (PQG02_20110): crossover junction endodeoxyribonuclease RuvC [K01159; EC 3.1.21.10]
PQG02_15185: replicative DNA helicase [K02314; EC 5.6.2.3]
dnaG (PQG02_21210): DNA primase [K02316; EC 2.7.7.101]
polA (PQG02_12130): DNA polymerase I [K02335; EC 2.7.7.7]
PQG02_17105: DNA polymerase III subunit alpha [K02337; EC 2.7.7.7]
dnaN (PQG02_13760): DNA polymerase III subunit beta [K02338; EC 2.7.7.7]
dnaN (PQG02_32810): DNA polymerase III subunit beta [K02338; EC 2.7.7.7]
holA (PQG02_15405): DNA polymerase III subunit delta [K02340; EC 2.7.7.7]
holA (PQG02_32830): DNA polymerase III subunit delta [K02340; EC 2.7.7.7]
ruvB (PQG02_29740): holliday junction DNA helicase RuvB [K03551; EC 5.6.2.4]
recA (PQG02_14430): recombination protein RecA [K03553]
recO (PQG02_10460): DNA repair protein RecO (recombination protein O) [K03584]
recF (PQG02_11960): DNA replication and repair protein RecF [K03629]
recN (PQG02_07770): DNA repair protein RecN (Recombination protein N) [K03631]
recG (PQG02_16465): ATP-dependent DNA helicase RecG [K03655; EC 5.6.2.4]
priA (PQG02_18400): primosomal protein N' (replication factor Y) (superfamily II helicase) [K04066; EC 5.6.2.4]
PQG02_21895: DHHA1 domain-containing protein [K07462; EC 3.1.-.-]
